iSSON_1240 (pascalaldo/bigg_models_data): Transport Outer Membrane Porin
Organism: an organism or community that the file does not name
19 reactions and 5 genes.

1. 3 Phospho D glycerate transport via diffusion extracellular to periplasm (3PGtex)
   3-Phospho-D-glycerate [extracellular space] <-> 3-Phospho-D-glycerate [periplasm]
   Genes: SSON_0283 or SSON_1748 or SSON_2273

2. citrate transport via diffusion extracellular to periplasm (ICITtex)
   Isocitrate [extracellular space] <-> Isocitrate [periplasm]
   Genes: SSON_0283 or SSON_1748 or SSON_2273

3. L cystine transport via diffusion extracellular to periplasm (CYSItex)
   L-Cystine [extracellular space] <-> L-Cystine [periplasm]
   Genes: SSON_0283 or SSON_1748 or SSON_2273

4. Oxaloacetate transport via diffusion extracellular to periplasm (OAAtex), EC 5.3.2.2
   Oxaloacetate [extracellular space] <-> Oxaloacetate [periplasm]
   Genes: SSON_1748 or SSON_0283 or SSON_2273

5. Tetrathionate transport via diffusion extracellular to periplasm (TETtex)
   Tetrathionate [extracellular space] <-> Tetrathionate [periplasm]
   Genes: SSON_0283 or SSON_1748 or SSON_2273

6. Salmochelin SX via diffusion extracellular to periplasm (SALCHSXtex)
   Salmochelin-SX [extracellular space] <-> Salmochelin-SX [periplasm]
   Genes: SSON_0283 or SSON_1748 or SSON_2273

7. cisaconitat transport via diffusion extracellular to periplasm (ACONCtex)
   cis-Aconitate [extracellular space] <-> cis-Aconitate [periplasm]
   Genes: SSON_0283 or SSON_1748 or SSON_2273

8. Aminoimidazole riboside transport via diffusion extracellular to periplasm (AIRStex)
   Aminoimidazole-riboside [extracellular space] <-> Aminoimidazole-riboside [periplasm]
   Genes: SSON_0283 or SSON_1748 or SSON_2273

9. deoxyribose transport via diffusion extracellular to periplasm (DRIBtex)
   2-Deoxy-D-ribose [extracellular space] <-> 2-Deoxy-D-ribose [periplasm]
   Genes: SSON_0283 or SSON_1748 or SSON_2273

10. AEP transport via diffusion extracellular to periplasm (AEPtex)
   2-Aminoethylphosphonate [extracellular space] <-> 2-Aminoethylphosphonate [periplasm]
   Genes: SSON_0283 or SSON_1748 or SSON_2273

11. D Tagatose transport via diffusion extracellular to periplasm (TAGtex)
   D-Tagatose [extracellular space] <-> D-Tagatose [periplasm]
   Genes: SSON_0283 or SSON_1748 or SSON_2273

12. D Glycerate 2 phosphate transport via diffusion extracellular to periplasm (2PGtex)
   D-Glycerate-2-phosphate [extracellular space] <-> D-Glycerate-2-phosphate [periplasm]
   Genes: SSON_0283 or SSON_1748 or SSON_2273

13. Formamide transport via diffusion extracellular to periplasm (FOAMtex)
   Formamide [extracellular space] <-> Formamide [periplasm]
   Genes: SSON_0283 or SSON_1748 or SSON_2273

14. cellobiose transport transport via diffusion extracellular to periplasm (CLBtex)
   cellobiose [extracellular space] <-> Cellobiose [periplasm]
   Genes: SSON_0283 or SSON_0932 or SSON_1748 or SSON_2273

15. raffinose transport transport via diffusion extracellular to periplasm (RAFFtex)
   Raffinose [extracellular space] <-> Raffinose [periplasm]
   Genes: SSON_0283 or SSON_0932 or SSON_1748 or SSON_2273

16. 3 hydroxyphenylacetic acid transport via diffusion extracellular to periplasm (3hoxpactex)
   3 Hydroxyphenylacetic acid [extracellular space] <-> 3 Hydroxyphenylacetic acid [periplasm]
   Genes: SSON_0283 or SSON_0932 or SSON_1748 or SSON_2273

17. D Galactosamine transport transport via diffusion extracellular to periplasm (GALAMtex)
   D Galactosamine [extracellular space] <-> D Galactosamine [periplasm]
   Genes: SSON_0283 or SSON_0932 or SSON_1748 or SSON_2273

18. Salicin transport transport via diffusion extracellular to periplasm (SALCNtex)
   Salicin [extracellular space] <-> Salicin [periplasm]
   Genes: SSON_0283 or SSON_0932 or SSON_1748 or SSON_2273

19. sucrose transport via permease (SUCtpp)
   Sucrose [periplasm] -> Sucrose [cytosol]
   Genes: SSON_2450